AGORA2 Staphylococcus aureus M0424: NAD metabolism
Organism: Staphylococcus aureus M0424
10 reactions and 9 genes.

- ATP + Nicotinamide adenine dinucleotide -> ADP + proton + Nicotinamide adenine dinucleotide phosphate in the cytosol. NAD Kinase (EC 2.7.1.23), encoded by UI9_RS11310. Rhea 18632; KEGG R00104; MetaNetX MNXR101882.
- dTTP + Nicotinamide adenine dinucleotide -> dTDP + proton + Nicotinamide adenine dinucleotide phosphate in the cytosol. NAD kinase (dTTP) (EC 2.7.1.23), encoded by UI9_RS11310. MetaNetX MNXR94325.
- hydrogenphosphate + N-Ribosylnicotinamide <-> proton + Nicotinamide + alpha-D-Ribose 1-phosphate in the cytosol. Purine-Nucleoside Phosphorylase (EC 2.4.2.-, 2.4.2.1), encoded by UI9_RS06875 or UI9_RS18270. KEGG R02294; MetaNetX MNXR103048.
- Water + Nicotinamide -> Nicotinate + Ammonium in the cytosol. nicotinamidase (EC 3.5.1.19), encoded by UI9_RS17115. MetaNetX MNXR83458.
- proton + Nicotinate + 5-Phospho-alpha-D-ribose 1-diphosphate -> Nicotinate D-ribonucleotide + Diphosphate in the cytosol. NAPRTase (EC 2.4.2.11), encoded by UI9_RS17085. MetaNetX MNXR101910.
- ATP + proton + Nicotinate D-ribonucleotide -> Deamino-NAD+ + Diphosphate in the cytosol. Nicotinate-Nucleotide Adenylyltransferase (EC 2.7.7.1, 2.7.7.18), encoded by 1158530.3.2247_4.peg. Rhea 22863; KEGG R03005; MetaNetX MNXR101978.
- ATP + Deamino-NAD+ + Ammonium -> AMP + proton + Nicotinamide adenine dinucleotide + Diphosphate in the cytosol. NAD synthase (nh3) (EC 6.3.1.5, 6.3.5.1), encoded by 1158530.3.2557.peg. Rhea 21191; KEGG R00189; MetaNetX MNXR101897.
- 5,6-Dimethylbenzimidazole + Nicotinate D-ribonucleotide -> N1-(5-Phospho-alpha-D-ribosyl)-5,6-dimethylbenzimidazole + proton + Nicotinate in the cytosol. Nicotinate-nucleotide dimethylbenzimidazole phosphoribosyltransferase (EC 2.4.2.21), no gene assigned. MetaNetX MNXR3837.
- proton + Nicotinate + alpha-D-Ribose 1-phosphate <-> Nicotinate D-ribonucleoside + hydrogenphosphate in the cytosol. nucleotide phosphatase (EC 2.4.2.1), encoded by UI9_RS18270 or UI9_RS06875. MetaNetX MNXR3856.
- Water + Nicotinate D-ribonucleotide -> Nicotinate D-ribonucleoside + hydrogenphosphate in the cytosol. Nicotinate D-Ribonucleotide Phosphohydrolase (EC 3.1.3.-, 3.1.3.5), encoded by UI9_RS06390 or UI9_RS18610. Rhea 30938; KEGG R03346; MetaNetX MNXR102027.

Genes: UI9_RS11310, 1158530.3.2557.peg, UI9_RS17085, UI9_RS17115, 1158530.3.2247_4.peg, UI9_RS18270, UI9_RS06875, UI9_RS06390, UI9_RS18610